Lactobacillus helveticus DSM 20075 = CGMCC 1.1877 (Tjmoutinho/Lactobacillus): Reactions with no subsystem (part 1 of 2)
Organism: Lactobacillus helveticus DSM 20075 = CGMCC 1.1877
278 reactions and 201 genes.

- H2O + N-Acyl-L-aspartate <-> L-Aspartate + Carboxylic acid in the cytosol. N-Acyl-L-aspartate amidohydrolase (EC 3.5.1.15), encoded by 585520_._12_._peg_._318.
- H2O + gly-asp-L <-> Glycine + L-Aspartate in the cytosol. aminopeptidase (EC 3.4.13.18), encoded by 585520_._12_._peg_._1591 or 585520_._12_._peg_._1078.
- H2O + Gly-Phe <-> Glycine + L-Phenylalanine in the cytosol. Gly-Phe aminopeptidase (EC 3.4.11.2), encoded by 585520_._12_._peg_._1591 or 585520_._12_._peg_._1078.
- H2O + L-alanylglycine <-> Glycine + L-Alanine in the cytosol. aminopeptidase (EC 3.4.13.18), encoded by 585520_._12_._peg_._1591 or 585520_._12_._peg_._1078.
- H2O + Gly-Tyr <-> Glycine + L-Tyrosine in the cytosol. Gly-Try aminopeptidase (EC 3.4.11.2), encoded by 585520_._12_._peg_._1591 or 585520_._12_._peg_._1078.
- H2O + Gly-Gln <-> Glycine + L-Glutamine in the cytosol. aminopeptidase (EC 3.4.13.18), encoded by 585520_._12_._peg_._1591 or 585520_._12_._peg_._1078.
- H2O + Gly-Cys <-> Glycine + L-Cysteine in the cytosol. Gly-Cys aminopeptidase (EC 3.4.11.2), encoded by 585520_._12_._peg_._1591 or 585520_._12_._peg_._1078.
- H2O + gly-glu-L <-> L-Glutamate + Glycine in the cytosol. methionyl aminopeptidase, encoded by 585520_._12_._peg_._1591 or 585520_._12_._peg_._1078.
- ATP + L-Glutamate + 10-Formyltetrahydrofolate -> ADP + Phosphate + H+ + 10-Formyl-THF-L-glutamate in the cytosol. 10-Formyltetrahydrofolate:L-glutamate ligase (ADP-forming) (EC 6.3.2.12, 6.3.2.17), encoded by (585520_._12_._peg_._1680 or 585520_._12_._peg_._531) and (585520_._12_._peg_._1680 or 585520_._12_._peg_._531).
- H2O + ala-L-glu-L <-> L-Glutamate + L-Alanine in the cytosol. methionyl aminopeptidase, encoded by 585520_._12_._peg_._1591 or 585520_._12_._peg_._1078.
- 2-Oxoglutarate + 4-Hydroxy-L-glutamate <-> L-Glutamate + 4-Hydroxy-2-oxoglutarate in the cytosol. 4-Hydroxy-L-glutamate:2-oxoglutarate aminotransferase (EC 2.6.1.23), encoded by 585520_._12_._peg_._1554 or 585520_._12_._peg_._1555.
- ATP + L-Glutamate + H+ <-> ADP + L-Glutamyl 1-phosphate in the cytosol. ATP:L-glutamate 1-phosphotransferase (EC 2.7.2.13), encoded by 585520_._12_._peg_._1743.
- 41.2914 ATP + 0.00793966 NAD + 0.00793966 NADP + 0.00793966 CoA + 0.00793966 FAD + 0.00793966 Pyridoxal phosphate + 0.00793966 S-Adenosyl-L-methionine + 0.261005 L-Glutamate + 0.00793966 Heme + 0.00793966 Mn2+ + 0.409331 Glycine + 0.00793966 Zn2+ + 0.267561 L-Alanine + 0.0424026 GTP + 0.323695 L-Lysine + 0.148326 L-Aspartate + 0.00793966 GSH + 0.00793966 Sulfate + 0.193398 L-Arginine + 0.0261242 CTP + 0.261005 L-Glutamine + 0.216753 L-Serine + 0.00793966 TPP + 0.00793966 Cu2+ + 0.113498 L-Methionine + 0.0282247 UTP + 0.00793966 Ca2+ + 0.0544956 L-Tryptophan + 0.176189 L-Phenylalanine + 41.257 H+ + 0.11104 L-Tyrosine + 0.056954 L-Cysteine + 0.00793966 Tetrahydrofolate + 0.00793966 Cl- + 0.34746 L-Leucine + 0.0169944 dATP + 0.00793966 Putrescine + 0.0819482 L-Histidine + 0.161028 L-Proline + 0.148326 L-Asparagine + 0.00793966 Co2+ + 0.307716 L-Valine + 0.186842 L-Threonine + 0.00793966 Calomide + 0.00793966 10-Formyltetrahydrofolate + 0.00793966 K+ + 0.00793966 Riboflavin + 0.0098827 dGTP + 0.00793966 Mg + 0.00793966 Spermidine + 0.270429 L-Isoleucine + 0.00793966 5-Methyltetrahydrofolate + 0.0098827 dCTP + 0.0169944 TTP + 0.00793966 Siroheme + 0.00180606 Bactoprenyl diphosphate + 0.00793966 Fe2+ + 0.00793966 fe3 + 0.00180606 tcam + 0.00793966 ACP + 0.00793966 2-Demethylmenaquinone 8 + 0.00793966 Menaquinone 8 + 0.00858713 phosphatidylethanolamine dioctadecanoyl + 0.00858713 Phosphatidylglycerol dioctadecanoyl + 0.00793966 Ubiquinone-8 + 0.00180606 Peptidoglycan polymer (n subunits) + 0.00180606 glycerol teichoic acid (n=45), linked, unsubstituted + 0.00180606 glycerol teichoic acid (n=45), linked, D-ala substituted + 0.00180606 glycerol teichoic acid (n=45), linked, glucose substituted + 0.00858713 Diisoheptadecanoylphosphatidylethanolamine + 0.00858713 Dianteisoheptadecanoylphosphatidylethanolamine + 0.00858713 Diisoheptadecanoylphosphatidylglycerol + 0.00858713 Dianteisoheptadecanoylphosphatidylglycerol + 0.00180606 Stearoyllipoteichoic acid (n=24), linked, unsubstituted + 0.00180606 Isoheptadecanoyllipoteichoic acid (n=24), linked, unsubstituted + 0.00180606 Anteisoheptadecanoyllipoteichoic acid (n=24), linked, unsubstituted + 0.00180606 Stearoyllipoteichoic acid (n=24), linked, glucose substituted + 0.00180606 Isoheptadecanoyllipoteichoic acid (n=24), linked, glucose substituted + 0.00180606 Anteisoheptadecanoyllipoteichoic acid (n=24), linked, glucose substituted + 0.00180606 Stearoyllipoteichoic acid (n=24), linked, N-acetyl-D-glucosamine + 0.00180606 Isoheptadecanoyllipoteichoic acid (n=24), linked, N-acetyl-D-glucosamine + 0.00180606 Anteisoheptadecanoyllipoteichoic acid (n=24), linked, N-acetyl-D-glucosamine + 0.00180606 Stearoyllipoteichoic acid (n=24), linked, D-alanine substituted + 0.00180606 Isoheptadecanoyllipoteichoic acid (n=24), linked, D-alanine substituted + 0.00180606 Anteisoheptadecanoyllipoteichoic acid (n=24), linked, D-alanine substituted + 0.00858713 Stearoylcardiolipin (B. subtilis) + 0.00858713 Isoheptadecanoylcardiolipin (B. subtilis) + 0.00858713 Anteisoheptadecanoylcardiolipin (B. subtilis) + Protein biosynthesis + DNA replication + RNA transcription -> 45.354 H2O + 41.257 ADP + 41.2491 Phosphate + 0.1849 PPi + 0.00793966 Dimethylbenzimidazole + 0.00793966 Cobinamide + Biomass + 0.00793966 apo-ACP + 0.00722423 Peptidoglycan polymer (n-1 subunits) in the cytosol. GramPositiveBiomass auto biomass, no gene assigned.
- Undecaprenyl-diphospho-N-acetylmuramoyl--N-acetylglucosamine-L-ala-D-glu-meso-2-6-diaminopimeloyl-D-ala-D-ala + Peptidoglycan polymer (n-1 subunits) <-> Bactoprenyl diphosphate + Peptidoglycan polymer (n subunits) in the cytosol. Peptidoglycan subunit synthesis, encoded by 585520_._12_._peg_._1189 or 585520_._12_._peg_._14.
- Prenol-45n teichoic acid-alanine substituted + Peptidoglycan polymer (n-1 subunits) -> H+ + Undecaprenylphosphate + glycerol teichoic acid (n=45), linked, D-ala substituted in the cytosol. Teichoic acid (D-alanine substituted) export (EC 3.6.3.40), no gene assigned.
- Prenol-45n teichoic acid-glucose substituted + Peptidoglycan polymer (n-1 subunits) -> H+ + Undecaprenylphosphate + glycerol teichoic acid (n=45), linked, glucose substituted in the cytosol. Teichoic acid (glucose substituted) export (EC 3.6.3.40), no gene assigned.
- Prenol-45n teichoic acid + Peptidoglycan polymer (n-1 subunits) -> H+ + Undecaprenylphosphate + glycerol teichoic acid (n=45), linked, unsubstituted in the cytosol. Teichoic acid (unsubstituted) export (EC 3.6.3.40), no gene assigned.
- H2O + ala-L-Thr-L <-> L-Alanine + L-Threonine in the cytosol. methionyl aminopeptidase, encoded by 585520_._12_._peg_._1591 or 585520_._12_._peg_._1078.
- H2O + Ala-Gln <-> L-Alanine + L-Glutamine in the cytosol. aminopeptidase (EC 3.4.13.18), encoded by 585520_._12_._peg_._1591 or 585520_._12_._peg_._1078.
- H2O + ala-L-asp-L <-> L-Alanine + L-Aspartate in the cytosol. aminopeptidase (EC 3.4.13.18), encoded by 585520_._12_._peg_._1591 or 585520_._12_._peg_._1078.
- H2O + Ala-His <-> L-Alanine + L-Histidine in the cytosol. aminopeptidase (EC 3.4.13.18), encoded by 585520_._12_._peg_._1591 or 585520_._12_._peg_._1078.
- H2O + H+ + met-L-ala-L <-> L-Alanine + L-Methionine in the cytosol. methionyl aminopeptidase, encoded by 585520_._12_._peg_._1591 or 585520_._12_._peg_._1078.
- H2O + Gly-Met <-> Glycine + L-Methionine in the cytosol. aminopeptidase (EC 3.4.13.18), encoded by 585520_._12_._peg_._1591 or 585520_._12_._peg_._1078.
- H2O + Gly-Leu <-> Glycine + L-Leucine in the cytosol. Gly-Leu aminopeptidase (EC 3.4.11.2), encoded by 585520_._12_._peg_._1591 or 585520_._12_._peg_._1078.
- H2O + Glycodeoxycholate <-> Glycine + Deoxycholate in the cytosol. Glycodeoxycholate amidohydrolase (EC 3.5.1.24), encoded by 585520_._12_._peg_._586.
- H2O + gly-asn-L <-> Glycine + L-Asparagine in the cytosol. methionyl aminopeptidase, encoded by 585520_._12_._peg_._1591 or 585520_._12_._peg_._1078.
- H2O + Taurodeoxycholate <-> Taurine + Deoxycholate in the cytosol. Taurodeoxycholate amidohydrolase (EC 3.5.1.24), encoded by 585520_._12_._peg_._586.
- ATP + L-Tyrosine + L-Cysteine + 1-deoxy-D-xylulose5-phosphate -> H2O + CO2 + PPi + AMP + L-Alanine + 2 H+ + 4-Methyl-5--2-phosphoethyl-thiazole + 4-Hydroxy-benzylalcohol in the cytosol. thiazole phosphate synthesis, encoded by 585520_._12_._peg_._1240.
- H2O + O-Acylcarnitine <-> Carboxylic acid + H+ + Carnitine in the cytosol. O-Acylcarnitine acylhydrolase (EC 3.1.1.28), encoded by 585520_._12_._peg_._1325.
- H2O + Amide <-> NH3 + Carboxylic acid in the cytosol. rxn07056 (EC 3.5.1.1, 3.5.1.12, 3.5.1.19), encoded by 585520_._12_._peg_._1431 or 585520_._12_._peg_._1432.
- 24 CDPglycerol + Diglucosyl-1,2 diisohexadecanoylglycerol <-> 24 CMP + 24 H+ + Isohexadecanoyllipoteichoic acid (n=24), linked, unsubstituted in the cytosol. isohexadecanoyl-lipoteichoic acid synthesis (n=24), linked, unsubstituted (EC 2.7.8.12), encoded by 585520_._12_._peg_._582.
- 24 ATP + 24 D-Alanine + Isohexadecanoyllipoteichoic acid (n=24), linked, unsubstituted -> 24 PPi + 24 AMP + 48 H+ + Isohexadecanoyllipoteichoic acid (n=24), linked, D-alanine substituted in the cytosol. isohexadecanoyl-lipoteichoic acid synthesis (n=24), unlinked, D-alanine substituted, encoded by 585520_._12_._peg_._254.
- 24 UDP-glucose + Isohexadecanoyllipoteichoic acid (n=24), linked, unsubstituted <-> 24 UDP + Isohexadecanoyllipoteichoic acid (n=24), linked, glucose substituted in the cytosol. isohexadecanoyl-lipoteichoic acid synthesis (n=24), linked, glucose substituted (EC 2.4.1.52), encoded by 585520_._12_._peg_._206.
- NAD + (S,S)-2,3-Butanediol <-> NADH + H+ + (S)-Acetoin in the cytosol. (S,S)-Butane-2,3-diol:NAD+ oxidoreductase, encoded by 585520_._12_._peg_._1920.
- CoA + Myristoyl-ACP <-> Myristoyl-CoA + ACP in the cytosol. [Acyl-carrier-protein] acetyltransferase, encoded by 585520_._12_._peg_._1052.
- CoA + H+ + Octodecanoyl-ACP <-> strcoa + ACP in the cytosol. stearyl-ACP:[acyl-carrier-protein] transferase (EC 2.3.1.3), encoded by 585520_._12_._peg_._1052.
- CoA + 2 H+ + 13-methyl-tetra-decanoyl-ACP <-> fa3coa + ACP in the cytosol. 13-methyl-tetra-decanoyl-ACP:[acyl-carrier-protein] transferase (EC 2.3.1.0), encoded by 585520_._12_._peg_._1052.
- 2-Methylbutyryl-CoA + ACP <-> CoA + H+ + 2-methylbutyryl-ACP in the cytosol. 2-methylbutanoyl-CoA:[acyl-carrier-protein] transferase (EC 2.3.1.0), encoded by 585520_._12_._peg_._1052.
- Malonyl-acyl-carrierprotein- + 2-methylbutyryl-ACP -> CO2 + ACP + 4-methyl-3-oxo-hexanoyl-ACP in the cytosol. 4-methyl-3-oxo-hexanoyl-ACP:malonyl-[acyl-carrier-protein] C-acyltransferase (decarboxylating) (EC 2.3.1.0), encoded by 585520_._12_._peg_._1050 and 585520_._12_._peg_._1054.
- Isobutyryl-CoA + ACP <-> CoA + H+ + isobutyryl-ACP in the cytosol. 2-methylpropionyl-CoA:[acyl-carrier-protein] transferase (EC 2.3.1.0), encoded by 585520_._12_._peg_._1052.
- Malonyl-acyl-carrierprotein- + isobutyryl-ACP -> CO2 + ACP + 4-methyl-3-oxo-pentanoyl-ACP in the cytosol. 2-methylpropionyl-ACP:malonyl-[acyl-carrier-protein] C-acyltransferase (decarboxylating) (EC 2.3.1.0), encoded by 585520_._12_._peg_._1050 and 585520_._12_._peg_._1054.
- CoA + 2 H+ + 14-methyl-hexa-decanoyl-ACP <-> fa12coa + ACP in the cytosol. 14-methyl-hexa-decanoyl-ACP:[acyl-carrier-protein] transferase (EC 2.3.1.0), encoded by 585520_._12_._peg_._1052.
- fa12coa + 1-anteisoheptadecanoyl-sn-glycerol 3-phosphate -> CoA + H+ + 1,2-dianteisoheptadecanoyl-sn-glycerol 3-phosphate in the cytosol. anteisoheptadecanoyl-1-acylglycerol-3-phosphate O-acyltransferase (EC 2.3.1.51), no gene assigned.
- CTP + 1,2-dianteisoheptadecanoyl-sn-glycerol 3-phosphate <-> PPi + H+ + CDP-1,2-dianteisoheptadecanoylglycerol in the cytosol. anteisoheptadecanoyl-phosphatidate cytidylyltransferase (EC 2.7.7.41), encoded by 585520_._12_._peg_._1484.
- Glycerol-3-phosphate + CDP-1,2-dianteisoheptadecanoylglycerol <-> CMP + Dianteisoheptadecanoylphosphatidylglycerophosphate in the cytosol. anteisoheptadecanoyl-CDPdiacylglycerol:sn-glycerol-3-phosphate 3-phosphatidyltransferase (EC 2.7.8.5), encoded by 585520_._12_._peg_._1312.
- H2O + Dianteisoheptadecanoylphosphatidylglycerophosphate -> Phosphate + H+ + Dianteisoheptadecanoylphosphatidylglycerol in the cytosol. anteisoheptadecanoyl-Phosphatidylglycerophosphate phosphohydrolase (EC 3.1.3.27), no gene assigned.
- 2 Dianteisoheptadecanoylphosphatidylglycerol -> Glycerol + Anteisoheptadecanoylcardiolipin (B. subtilis) in the cytosol. anteisoheptadecanoyl-cardiolipin synthase, no gene assigned.
- H2O + Glycerophosphoglycerol <-> H+ + Glycerol-3-phosphate + Glycerol in the cytosol. Glycerophosphodiester phosphodiesterase (Glycerophosphoglycerol) (EC 3.1.4.46), encoded by 585520_._12_._peg_._1640 or 585520_._12_._peg_._204.
- Glycerol-3-phosphate + CDP-1,2-diisopentadecanoylglycerol <-> CMP + Diisopentadecanoylphosphatidylglycerophosphate in the cytosol. isopentadecanoyl-CDPdiacylglycerol:sn-glycerol-3-phosphate 3-phosphatidyltransferase (EC 2.7.8.5), encoded by 585520_._12_._peg_._1312.
- Glycerol-3-phosphate + CDP-1,2-dianteisopentadecanoylglycerol <-> CMP + Dianteisopentadecanoylphosphatidylglycerophosphate in the cytosol. anteisopentadecanoyl-CDPdiacylglycerol:sn-glycerol-3-phosphate 3-phosphatidyltransferase (EC 2.7.8.5), encoded by 585520_._12_._peg_._1312.
- Glycerol-3-phosphate + CDP-1,2-dihexadecanoylglycerol <-> CMP + Phosphatidylglycerophosphate dihexadecanoyl in the cytosol. Phosphatidylglycerol synthase (n-C16:0) (EC 2.7.8.5), encoded by 585520_._12_._peg_._1312.
- Glycerol-3-phosphate + CDP-1,2-dioctadec-11-enoylglycerol <-> CMP + Phosphatidylglycerophosphate dioctadec-11-enoyl in the cytosol. Phosphatidylglycerol synthase (n-C18:1) (EC 2.7.8.5), encoded by 585520_._12_._peg_._1312.
- Glycerol-3-phosphate + CDP-1,2-diisohexadecanoylglycerol <-> CMP + Diisohexadecanoylphosphatidylglycerophosphate in the cytosol. isohexadecanoyl-CDPdiacylglycerol:sn-glycerol-3-phosphate 3-phosphatidyltransferase (EC 2.7.8.5), encoded by 585520_._12_._peg_._1312.
- Glycerol-3-phosphate + CDP-1,2-dioctadecanoylglycerol <-> CMP + Phosphatidylglycerophosphate dioctadecanoyl in the cytosol. Phosphatidylglycerol synthase (n-C18:0) (EC 2.7.8.5), encoded by 585520_._12_._peg_._1312.
- Glycerol-3-phosphate + CDP-1,2-ditetradec-7-enoylglycerol <-> CMP + Phosphatidylglycerophosphate ditetradec-7-enoyl in the cytosol. Phosphatidylglycerol synthase (n-C14:1) (EC 2.7.8.5), encoded by 585520_._12_._peg_._1312.
- Glycerol-3-phosphate + CDP-1,2-ditetradecanoylglycerol <-> CMP + Phosphatidylglycerophosphate ditetradecanoyl in the cytosol. Phosphatidylglycerol synthase (n-C14:0) (EC 2.7.8.5), encoded by 585520_._12_._peg_._1312.
- Glycerol-3-phosphate + CDP-1,2-diisoheptadecanoylglycerol <-> CMP + Diisoheptadecanoylphosphatidylglycerophosphate in the cytosol. isoheptadecanoyl-CDPdiacylglycerol:sn-glycerol-3-phosphate 3-phosphatidyltransferase (EC 2.7.8.5), encoded by 585520_._12_._peg_._1312.
- H2O + Diisoheptadecanoylphosphatidylglycerophosphate -> Phosphate + H+ + Diisoheptadecanoylphosphatidylglycerol in the cytosol. isoheptadecanoyl-Phosphatidylglycerophosphate phosphohydrolase (EC 3.1.3.27), no gene assigned.
- 2 Diisoheptadecanoylphosphatidylglycerol -> Glycerol + Isoheptadecanoylcardiolipin (B. subtilis) in the cytosol. isoheptadecanoyl-cardiolipin synthase, no gene assigned.
- Glycerol-3-phosphate + CDP-1,2-diisotetradecanoylglycerol <-> CMP + Diisotetradecanoylphosphatidylglycerophosphate in the cytosol. isotetradecanoyl-CDPdiacylglycerol:sn-glycerol-3-phosphate 3-phosphatidyltransferase (EC 2.7.8.5), encoded by 585520_._12_._peg_._1312.
- Glycerol-3-phosphate + CDP-1,2-didodecanoylglycerol <-> CMP + Phosphatidylglycerophosphate didodecanoyl in the cytosol. Phosphatidylglycerol synthase (n-C12:0) (EC 2.7.8.5), encoded by 585520_._12_._peg_._1312.
- Glycerol-3-phosphate + CDP-1,2-dihexadec-9-enoylglycerol <-> CMP + Phosphatidylglycerophosphate dihexadec-9-enoyl in the cytosol. Phosphatidylglycerol synthase (n-C16:1) (EC 2.7.8.5), encoded by 585520_._12_._peg_._1312.
- H+ + Glycerol-3-phosphate + ocdca -> H2O + 1-octadecanoyl-sn-glycerol 3-phosphate in the cytosol. Lysophospholipase L1 (2-acylglycerophosphotidate, n-C18:0) (periplasm) (EC 3.1.1.5), no gene assigned.
- 2 H+ + ocdca + 1-octadecanoyl-sn-glycerol 3-phosphate -> H2O + 1,2-dioctadecanoyl-sn-glycerol 3-phosphate in the cytosol. Phospholipase A2 (phosphatidate, n-C18:0) (periplasm) (EC 3.1.1.4), no gene assigned.
- CTP + 1,2-dioctadecanoyl-sn-glycerol 3-phosphate <-> PPi + H+ + CDP-1,2-dioctadecanoylglycerol in the cytosol. CDP-diacylglycerol synthetase (n-C18:0) (EC 2.7.7.41), encoded by 585520_._12_._peg_._1484.
- ADP + 1,2-dioctadecanoyl-sn-glycerol 3-phosphate -> ATP + 1,2-Diacyl-sn-glycerol dioctadecanoyl in the cytosol. diacylglycerol kinase (n-C18:0) (EC 2.7.1.107), no gene assigned.
- UDP-glucose + 1,2-Diacyl-sn-glycerol dioctadecanoyl -> UDP + Monoglucosyl-1,2 distearoylglycerol in the cytosol. stearoyl-UDP-glucosyltransferase (monoglucosyl), no gene assigned.
- UDP-glucose + Monoglucosyl-1,2 distearoylglycerol -> UDP + Diglucosyl-1,2 distearoylglycerol in the cytosol. stearoyl-UDP-glucosyltransferase (diglucosyl), no gene assigned.
- 24 CDPglycerol + Diglucosyl-1,2 distearoylglycerol <-> 24 CMP + 24 H+ + Stearoyllipoteichoic acid (n=24), linked, unsubstituted in the cytosol. stearoyl-lipoteichoic acid synthesis (n=24), linked, unsubstituted (EC 2.7.8.12), encoded by 585520_._12_._peg_._582.
- 24 UDP-glucose + Stearoyllipoteichoic acid (n=24), linked, unsubstituted <-> 24 UDP + Stearoyllipoteichoic acid (n=24), linked, glucose substituted in the cytosol. stearoyl-lipoteichoic acid synthesis (n=24), linked, glucose substituted (EC 2.4.1.52), encoded by 585520_._12_._peg_._206.
- 24 ATP + 24 D-Alanine + Stearoyllipoteichoic acid (n=24), linked, unsubstituted -> 24 PPi + 24 AMP + 48 H+ + Stearoyllipoteichoic acid (n=24), linked, D-alanine substituted in the cytosol. stearoyl-lipoteichoic acid synthesis (n=24), unlinked, D-alanine substituted, encoded by 585520_._12_._peg_._254.
- 24 UDP-N-acetylglucosamine + Stearoyllipoteichoic acid (n=24), linked, unsubstituted -> 24 UDP + Stearoyllipoteichoic acid (n=24), linked, N-acetyl-D-glucosamine in the cytosol. stearoyl-lipoteichoic acid synthesis (n=24), linked, N-acetylglucosamine substituted (EC 2.7.8.-), no gene assigned.
- Glycerol-3-phosphate + fa12coa -> CoA + 1-anteisoheptadecanoyl-sn-glycerol 3-phosphate in the cytosol. anteisoheptadecanoyl-glycerol-3-phosphate O-acyltransferase (EC 2.3.1.15), no gene assigned.
- Glycerol-3-phosphate + fa11coa -> CoA + 1-isoheptadecanoyl-sn-glycerol 3-phosphate in the cytosol. isoheptadecanoyl-glycerol-3-phosphate O-acyltransferase (EC 2.3.1.15), no gene assigned.
- fa11coa + 1-isoheptadecanoyl-sn-glycerol 3-phosphate -> CoA + H+ + 1,2-diisoheptadecanoyl-sn-glycerol 3-phosphate in the cytosol. isoheptadecanoyl-1-acylglycerol-3-phosphate O-acyltransferase (EC 2.3.1.51), no gene assigned.
- CTP + 1,2-diisoheptadecanoyl-sn-glycerol 3-phosphate <-> PPi + H+ + CDP-1,2-diisoheptadecanoylglycerol in the cytosol. isoheptadecanoyl-phosphatidate cytidylyltransferase (EC 2.7.7.41), encoded by 585520_._12_._peg_._1484.
- L-Serine + CDP-1,2-diisoheptadecanoylglycerol -> CMP + 2 H+ + Diisoheptadecanoylphosphatidylserine in the cytosol. isoheptadecanoyl-CDPdiacylglycerol-serine O-phosphatidyltransferase (EC 2.7.8.8), no gene assigned.
- 2 H+ + Diisoheptadecanoylphosphatidylserine -> CO2 + Diisoheptadecanoylphosphatidylethanolamine in the cytosol. isoheptadecanoyl-phosphatidylserine decarboxylase (EC 4.1.1.65), no gene assigned.
- H2O + 1,2-diisoheptadecanoyl-sn-glycerol 3-phosphate -> Phosphate + H+ + 1,2-Diisoheptadecanoyl-sn-glycerol in the cytosol. isoheptadecanoyl-phosphatidic acid phosphatase (EC 3.1.3.4), no gene assigned.
- UDP-glucose + 1,2-Diisoheptadecanoyl-sn-glycerol -> UDP + Monoglucosyl-1,2 diisoheptadecanoylglycerol in the cytosol. isoheptadecanoyl-UDP-glucosyltransferase (monoglucosyl), no gene assigned.
- UDP-glucose + Monoglucosyl-1,2 diisoheptadecanoylglycerol -> UDP + Diglucosyl-1,2 diisoheptadecanoylglycerol in the cytosol. isoheptadecanoyl-UDP-glucosyltransferase (diglucosyl), no gene assigned.
- 24 CDPglycerol + Diglucosyl-1,2 diisoheptadecanoylglycerol <-> 24 CMP + 24 H+ + Isoheptadecanoyllipoteichoic acid (n=24), linked, unsubstituted in the cytosol. isoheptadecanoyl-lipoteichoic acid synthesis (n=24), linked, unsubstituted (EC 2.7.8.12), encoded by 585520_._12_._peg_._582.
- 24 UDP-glucose + Isoheptadecanoyllipoteichoic acid (n=24), linked, unsubstituted <-> 24 UDP + Isoheptadecanoyllipoteichoic acid (n=24), linked, glucose substituted in the cytosol. isoheptadecanoyl-lipoteichoic acid synthesis (n=24), linked, glucose substituted (EC 2.4.1.52), encoded by 585520_._12_._peg_._206.
- 24 ATP + 24 D-Alanine + Isoheptadecanoyllipoteichoic acid (n=24), linked, unsubstituted -> 24 PPi + 24 AMP + 48 H+ + Isoheptadecanoyllipoteichoic acid (n=24), linked, D-alanine substituted in the cytosol. isoheptadecanoyl-lipoteichoic acid synthesis (n=24), unlinked, D-alanine substituted, encoded by 585520_._12_._peg_._254.
- 24 UDP-N-acetylglucosamine + Isoheptadecanoyllipoteichoic acid (n=24), linked, unsubstituted -> 24 UDP + Isoheptadecanoyllipoteichoic acid (n=24), linked, N-acetyl-D-glucosamine in the cytosol. isoheptadecanoyl-lipoteichoic acid synthesis (n=24), linked, N-acetylglucosamine substituted (EC 2.7.8.-), no gene assigned.
- L-Serine + CDP-1,2-dianteisoheptadecanoylglycerol -> CMP + 2 H+ + Dianteisoheptadecanoylphosphatidylserine in the cytosol. anteisoheptadecanoyl-CDPdiacylglycerol-serine O-phosphatidyltransferase (EC 2.7.8.8), no gene assigned.
- 2 H+ + Dianteisoheptadecanoylphosphatidylserine -> CO2 + Dianteisoheptadecanoylphosphatidylethanolamine in the cytosol. anteisoheptadecanoyl-phosphatidylserine decarboxylase (EC 4.1.1.65), no gene assigned.
- H2O + 1,2-dianteisoheptadecanoyl-sn-glycerol 3-phosphate -> Phosphate + H+ + 1,2-Dianteisoheptadecanoyl-sn-glycerol in the cytosol. anteisoheptadecanoyl-phosphatidic acid phosphatase (EC 3.1.3.4), no gene assigned.
- UDP-glucose + 1,2-Dianteisoheptadecanoyl-sn-glycerol -> UDP + Monoglucosyl-1,2 dianteisoheptadecanoylglycerol in the cytosol. anteisoheptadecanoyl-UDP-glucosyltransferase (monoglucosyl), no gene assigned.
- UDP-glucose + Monoglucosyl-1,2 dianteisoheptadecanoylglycerol -> UDP + Diglucosyl-1,2 dianteisoheptadecanoylglycerol in the cytosol. anteisoheptadecanoyl-UDP-glucosyltransferase (diglucosyl), no gene assigned.
- 24 CDPglycerol + Diglucosyl-1,2 dianteisoheptadecanoylglycerol <-> 24 CMP + 24 H+ + Anteisoheptadecanoyllipoteichoic acid (n=24), linked, unsubstituted in the cytosol. anteisoheptadecanoyl-lipoteichoic acid synthesis (n=24), linked, unsubstituted (EC 2.7.8.12), encoded by 585520_._12_._peg_._582.
- 24 UDP-glucose + Anteisoheptadecanoyllipoteichoic acid (n=24), linked, unsubstituted <-> 24 UDP + Anteisoheptadecanoyllipoteichoic acid (n=24), linked, glucose substituted in the cytosol. anteisoheptadecanoyl-lipoteichoic acid synthesis (n=24), linked, glucose substituted (EC 2.4.1.52), encoded by 585520_._12_._peg_._206.
- 24 ATP + 24 D-Alanine + Anteisoheptadecanoyllipoteichoic acid (n=24), linked, unsubstituted -> 24 PPi + 24 AMP + 48 H+ + Anteisoheptadecanoyllipoteichoic acid (n=24), linked, D-alanine substituted in the cytosol. anteisoheptadecanoyl-lipoteichoic acid synthesis (n=24), unlinked, D-alanine substituted, encoded by 585520_._12_._peg_._254.
- 24 UDP-N-acetylglucosamine + Anteisoheptadecanoyllipoteichoic acid (n=24), linked, unsubstituted -> 24 UDP + Anteisoheptadecanoyllipoteichoic acid (n=24), linked, N-acetyl-D-glucosamine in the cytosol. anteisoheptadecanoyl-lipoteichoic acid synthesis (n=24), linked, N-acetylglucosamine substituted (EC 2.7.8.-), no gene assigned.
- CoA + 2 H+ + 12-methyl-tetra-decanoyl-ACP <-> fa4coa + ACP in the cytosol. 12-methyl-tetra-decanoyl-ACP:[acyl-carrier-protein] transferase (EC 2.3.1.0), encoded by 585520_._12_._peg_._1052.
- CoA + 2 H+ + 12-methyl-tridecanoyl-ACP <-> fa1coa + ACP in the cytosol. 12-methyl-tridecanoyl-ACP:[acyl-carrier-protein] transferase (EC 2.3.1.0), encoded by 585520_._12_._peg_._1052.
- CoA + 2 H+ + 15-methyl-hexa-decanoyl-ACP <-> fa11coa + ACP in the cytosol. 15-methyl-hexa-decanoyl-ACP:[acyl-carrier-protein] transferase (EC 2.3.1.0), encoded by 585520_._12_._peg_._1052.
- CoA + 2 H+ + 14-methyl-pentadecanoyl-ACP <-> fa6coa + ACP in the cytosol. 14-methyl-pentadecanoyl-ACP:[acyl-carrier-protein] transferase (EC 2.3.1.0), encoded by 585520_._12_._peg_._1052.
- Isovaleryl-CoA + ACP <-> CoA + H+ + isovaleryl-ACP in the cytosol. 3-methylbutanoyl-CoA:[acyl-carrier-protein] transferase (EC 2.3.1.0), encoded by 585520_._12_._peg_._1052.
- Malonyl-acyl-carrierprotein- + isovaleryl-ACP -> CO2 + ACP + 5-methyl-3-oxo-hexanoyl-ACP in the cytosol. 3-methylbutanoyl-ACP:malonyl-[acyl-carrier-protein] C-acyltransferase (decarboxylating) (EC 2.3.1.0), encoded by 585520_._12_._peg_._1050 and 585520_._12_._peg_._1054.
- NADPH + H+ + 5-methyl-3-oxo-hexanoyl-ACP -> NADP + 5-methyl-3-hydroxy-hexanoyl-ACP in the cytosol. 5-methyl-3-oxo-hexanoyl-ACP:NADP+ oxidoreductase (EC 1.1.1.0), no gene assigned.
- 5-methyl-3-hydroxy-hexanoyl-ACP -> H2O + 5-methyl-trans-hex-2-enoyl-ACP in the cytosol. 5-methyl-3-hydroxy-hexanoyl-ACP hydro-lyase (EC 4.2.1.0), no gene assigned.
- NADH + H+ + 5-methyl-trans-hex-2-enoyl-ACP -> NAD + 5-methyl-hexanoyl-ACP in the cytosol. 5-methyl-trans-hex-2-enoyl-ACP:NAD+ oxidoreductase (A-specific) (EC 1.3.1.0), encoded by 585520_._12_._peg_._1060.
- Malonyl-acyl-carrierprotein- + 5-methyl-hexanoyl-ACP -> CO2 + ACP + 7-methyl-3-oxo-octanoyl-ACP in the cytosol. 5-methyl-hexanoyl-ACP:malonyl-[acyl-carrier-protein] C-acyltransferase (decarboxylating) (EC 2.3.1.0), encoded by 585520_._12_._peg_._1050 and 585520_._12_._peg_._1054.
- NADPH + H+ + 7-methyl-3-oxo-octanoyl-ACP -> NADP + 7-methyl-3-hydroxy-octanoyl-ACP in the cytosol. 7-methyl-3-oxo-octanoyl-ACP:NADP+ oxidoreductase (EC 1.1.1.0), no gene assigned.
- 7-methyl-3-hydroxy-octanoyl-ACP -> H2O + 7-methyl-trans-oct-2-enoyl-ACP in the cytosol. 7-methyl-3-hydroxy-octanoyl-ACP hydro-lyase (EC 4.2.1.0), no gene assigned.
- NADH + H+ + 7-methyl-trans-oct-2-enoyl-ACP -> NAD + 7-methyl-octanoyl-ACP in the cytosol. 7-methyl-trans-oct-2-enoyl-ACP:NAD+ oxidoreductase (A-specific) (EC 1.3.1.0), encoded by 585520_._12_._peg_._1060.
- Malonyl-acyl-carrierprotein- + 7-methyl-octanoyl-ACP -> CO2 + ACP + 9-methyl-3-oxo-decanoyl-ACP in the cytosol. 7-methyl-octanoyl-ACP:malonyl-[acyl-carrier-protein] C-acyltransferase (decarboxylating) (EC 2.3.1.0), encoded by 585520_._12_._peg_._1050 and 585520_._12_._peg_._1054.
- NADPH + H+ + 9-methyl-3-oxo-decanoyl-ACP -> NADP + 9-methyl-3-hydroxy-decanoyl-ACP in the cytosol. 9-methyl-3-oxo-decanoyl-ACP:NADP+ oxidoreductase (EC 1.1.1.0), no gene assigned.
- 9-methyl-3-hydroxy-decanoyl-ACP -> H2O + 9-methyl-trans-dec-2-enoyl-ACP in the cytosol. 9-methyl-3-hydroxy-decanoyl-ACP hydro-lyase (EC 4.2.1.0), no gene assigned.
- NADH + H+ + 9-methyl-trans-dec-2-enoyl-ACP -> NAD + 9-methyl-decanoyl-ACP in the cytosol. 9-methyl-trans-dec-2-enoyl-ACP:NAD+ oxidoreductase (A-specific) (EC 1.3.1.0), encoded by 585520_._12_._peg_._1060.
- Malonyl-acyl-carrierprotein- + 9-methyl-decanoyl-ACP -> CO2 + ACP + 11-methyl-3-oxo-dodecanoyl-ACP in the cytosol. 9-methyl-decanoyl-ACP:malonyl-[acyl-carrier-protein] C-acyltransferase (decarboxylating) (EC 2.3.1.0), encoded by 585520_._12_._peg_._1050 and 585520_._12_._peg_._1054.
- NADPH + H+ + 11-methyl-3-oxo-dodecanoyl-ACP -> NADP + 11-methyl-3-hydroxy-dodecanoyl-ACP in the cytosol. 11-methyl-3-oxo-dodecanoyl-ACP:NADP+ oxidoreductase (EC 1.1.1.0), no gene assigned.
- 11-methyl-3-hydroxy-dodecanoyl-ACP -> H2O + 11-methyl-trans-dodec-2-enoyl-ACP in the cytosol. 11-methyl-3-hydroxy-dodecanoyl-ACP hydro-lyase (EC 4.2.1.0), no gene assigned.
- NADH + H+ + 11-methyl-trans-dodec-2-enoyl-ACP -> NAD + 11-methyl-dodecanoyl-ACP in the cytosol. 11-methyl-trans-dodec-2-enoyl-ACP:NAD+ oxidoreductase (A-specific) (EC 1.3.1.0), encoded by 585520_._12_._peg_._1060.
- Malonyl-acyl-carrierprotein- + 11-methyl-dodecanoyl-ACP -> CO2 + ACP + 13-methyl-3-oxo-tetra-decanoyl-ACP in the cytosol. 11-methyl-dodecanoyl-ACP:malonyl-[acyl-carrier-protein] C-acyltransferase (decarboxylating) (EC 2.3.1.0), encoded by 585520_._12_._peg_._1050 and 585520_._12_._peg_._1054.
- NADPH + H+ + 13-methyl-3-oxo-tetra-decanoyl-ACP -> NADP + 13-methyl-3-hydroxy-tetra-decanoyl-ACP in the cytosol. 13-methyl-3-oxo-tetra-decanoyl-ACP:NADP+ oxidoreductase (EC 1.1.1.0), no gene assigned.
- 13-methyl-3-hydroxy-tetra-decanoyl-ACP -> H2O + 13-methyl-trans-tetra-dec-2-enoyl-ACP in the cytosol. 13-methyl-3-hydroxy-tetra-decanoyl-ACP hydro-lyase (EC 4.2.1.0), no gene assigned.
- NADH + H+ + 13-methyl-trans-tetra-dec-2-enoyl-ACP -> NAD + 13-methyl-tetra-decanoyl-ACP in the cytosol. 13-methyl-trans-tetra-dec-2-enoyl-ACP:NAD+ oxidoreductase (A-specific) (EC 1.3.1.0), encoded by 585520_._12_._peg_._1060.
- Malonyl-acyl-carrierprotein- + 13-methyl-tetra-decanoyl-ACP -> CO2 + ACP + 15-methyl-3-oxo-hexa-decanoyl-ACP in the cytosol. 13-methyl-tetra-decanoyl-ACP:malonyl-[acyl-carrier-protein] C-acyltransferase (decarboxylating) (EC 2.3.1.0), encoded by 585520_._12_._peg_._1050 and 585520_._12_._peg_._1054.
- NADPH + H+ + 15-methyl-3-oxo-hexa-decanoyl-ACP -> NADP + 15-methyl-3-hydroxy-hexa-decanoyl-ACP in the cytosol. 15-methyl-3-oxo-hexa-decanoyl-ACP:NADP+ oxidoreductase (EC 1.1.1.0), no gene assigned.
- 15-methyl-3-hydroxy-hexa-decanoyl-ACP -> H2O + 15-methyl-trans-hexa-dec-2-enoyl-ACP in the cytosol. 15-methyl-3-hydroxy-hexa-decanoyl-ACP hydro-lyase (EC 4.2.1.0), no gene assigned.
- NADH + H+ + 15-methyl-trans-hexa-dec-2-enoyl-ACP -> NAD + 15-methyl-hexa-decanoyl-ACP in the cytosol. 15-methyl-trans-hexa-dec-2-enoyl-ACP:NAD+ oxidoreductase (A-specific) (EC 1.3.1.0), encoded by 585520_._12_._peg_._1060.
- NADPH + H+ + 4-methyl-3-oxo-hexanoyl-ACP -> NADP + 4-methyl-3-hydroxy-hexanoyl-ACP in the cytosol. 4-methyl-3-oxo-hexanoyl-ACP:NADP+ oxidoreductase (EC 1.1.1.0), no gene assigned.
- 4-methyl-3-hydroxy-hexanoyl-ACP -> H2O + 4-methyl-trans-hex-2-enoyl-ACP in the cytosol. 4-methyl-3-hydroxy-hexanoyl-ACP hydro-lyase (EC 4.2.1.0), no gene assigned.
- NADH + H+ + 4-methyl-trans-hex-2-enoyl-ACP -> NAD + 4-methyl-hexanoyl-ACP in the cytosol. 4-methyl-trans-hex-2-enoyl-ACP:NAD+ oxidoreductase (A-specific) (EC 1.3.1.0), encoded by 585520_._12_._peg_._1060.
- Malonyl-acyl-carrierprotein- + 4-methyl-hexanoyl-ACP -> CO2 + ACP + 6-methyl-3-oxo-octanoyl-ACP in the cytosol. 4-methyl-hexanoyl-ACP:malonyl-[acyl-carrier-protein] C-acyltransferase (decarboxylating) (EC 2.3.1.0), encoded by 585520_._12_._peg_._1050 and 585520_._12_._peg_._1054.
- NADPH + H+ + 6-methyl-3-oxo-octanoyl-ACP -> NADP + 6-methyl-3-hydroxy-octanoyl-ACP in the cytosol. 6-methyl-3-oxo-octanoyl-ACP:NADP+ oxidoreductase (EC 1.1.1.0), no gene assigned.
- 6-methyl-3-hydroxy-octanoyl-ACP -> H2O + 6-methyl-trans-oct-2-enoyl-ACP in the cytosol. 6-methyl-3-hydroxy-octanoyl-ACP hydro-lyase (EC 4.2.1.0), no gene assigned.
- NADH + H+ + 6-methyl-trans-oct-2-enoyl-ACP -> NAD + 6-methyl-octanoyl-ACP in the cytosol. 6-methyl-trans-oct-2-enoyl-ACP:NAD+ oxidoreductase (A-specific) (EC 1.3.1.0), encoded by 585520_._12_._peg_._1060.
- Malonyl-acyl-carrierprotein- + 6-methyl-octanoyl-ACP -> CO2 + ACP + 8-methyl-3-oxo-decanoyl-ACP in the cytosol. 6-methyl-octanoyl-ACP:malonyl-[acyl-carrier-protein] C-acyltransferase (decarboxylating) (EC 2.3.1.0), encoded by 585520_._12_._peg_._1050 and 585520_._12_._peg_._1054.
- NADPH + H+ + 8-methyl-3-oxo-decanoyl-ACP -> NADP + 8-methyl-3-hydroxy-decanoyl-ACP in the cytosol. 8-methyl-3-oxo-decanoyl-ACP:NADP+ oxidoreductase (EC 1.1.1.0), no gene assigned.
- 8-methyl-3-hydroxy-decanoyl-ACP -> H2O + 8-methyl-trans-dec-2-enoyl-ACP in the cytosol. 8-methyl-3-hydroxy-decanoyl-ACP hydro-lyase (EC 4.2.1.0), no gene assigned.
- NADH + H+ + 8-methyl-trans-dec-2-enoyl-ACP -> NAD + 8-methyl-decanoyl-ACP in the cytosol. 8-methyl-trans-dec-2-enoyl-ACP:NAD+ oxidoreductase (A-specific) (EC 1.3.1.0), encoded by 585520_._12_._peg_._1060.
- Malonyl-acyl-carrierprotein- + 8-methyl-decanoyl-ACP -> CO2 + ACP + 10-methyl-3-oxo-dodecanoyl-ACP in the cytosol. 8-methyl-decanoyl-ACP:malonyl-[acyl-carrier-protein] C-acyltransferase (decarboxylating) (EC 2.3.1.0), encoded by 585520_._12_._peg_._1050 and 585520_._12_._peg_._1054.
- NADPH + H+ + 10-methyl-3-oxo-dodecanoyl-ACP -> NADP + 10-methyl-3-hydroxy-dodecanoyl-ACP in the cytosol. 10-methyl-3-oxo-dodecanoyl-ACP:NADP+ oxidoreductase (EC 1.1.1.0), no gene assigned.